Glycine, serine and threonine metabolism in an organism or community that the file does not name
Subsystem of Rmarinus_578_model (steinng/rmarinus), a genome-scale metabolic model of an organism or community that the file does not name. It holds 13 reactions and 17 genes.

1. homoserine kinase, EC 2.7.1.39
   ATP + L-Homoserine -> ADP + H+ + O-Phospho-L-homoserine  (cytosol)
   Genes: peg.1276

2. threonine synthase, EC 4.2.3.1
   H2O + O-Phospho-L-homoserine -> Phosphate + L-Threonine  (cytosol)
   Genes: peg.58 or peg.1277

3. L-threonine deaminase, EC 4.3.1.19
   L-Threonine -> 2-Oxobutanoate + Ammonium  (cytosol)
   Genes: peg.2146

4. Threonine Aldolase, EC 4.1.2.5
   L-Threonine <-> Acetaldehyde + Glycine  (cytosol)
   Genes: peg.1124

5. glycine dehydrogenase (glycine-cleavage complex), EC 1.4.4.2
   Glycine + H+ + Lipoylprotein -> S-Aminomethyldihydrolipoylprotein + CO2  (cytosol)
   Genes: peg.2689

6. aminomethyltransferase (glycine-cleavage complex), EC 2.1.2.10
   S-Aminomethyldihydrolipoylprotein + 5,6,7,8-Tetrahydrofolate -> Dihydrolipoylprotein + 5,10-Methylenetetrahydrofolate + Ammonium  (cytosol)
   Genes: peg.1823 and peg.678

7. dihydrolipoamide dehydrogenase (glycine-cleavage complex), EC 1.8.1.4
   Dihydrolipoylprotein + Nicotinamide adenine dinucleotide -> H+ + Lipoylprotein + Nicotinamide adenine dinucleotide - reduced  (cytosol)
   Genes: peg.1991

8. glycine hydroxymethyltransferase, reversible, EC 2.1.2.1
   L-Serine + 5,6,7,8-Tetrahydrofolate <-> Glycine + H2O + 5,10-Methylenetetrahydrofolate  (cytosol)
   Genes: peg.126

9. phosphoglycerate dehydrogenase, EC 1.1.1.95
   3-Phospho-D-glycerate + Nicotinamide adenine dinucleotide -> 3-Phosphohydroxypyruvate + H+ + Nicotinamide adenine dinucleotide - reduced  (cytosol)
   Genes: peg.735 or peg.2195 or peg.1489

10. phosphoserine transaminase, EC 2.6.1.52
   3-Phosphohydroxypyruvate + L-Glutamate -> 2-Oxoglutarate + O-Phospho-L-serine  (cytosol)
   Genes: peg.2194

11. phosphoserine phosphatase (L-serine), EC 3.1.3.3
   H2O + O-Phospho-L-serine -> Phosphate + L-Serine  (cytosol)
   Genes: peg.285

12. tryptophan synthase (indoleglycerol phosphate), EC 4.2.1.20
   C'-(3-Indolyl)-glycerol 3-phosphate + L-Serine -> Glyceraldehyde 3-phosphate + H2O + L-Tryptophan  (cytosol)
   Genes: peg.1057 and peg.1056

13. L-serine ammonia-lyase, EC 4.3.1.19
   L-Serine -> Ammonium + Pyruvate  (cytosol)
   Genes: peg.2146